Histidine metabolism in Homo sapiens
Subsystem of HepG2model (SysBioChalmers/EnzymeConstrained_humanModels), a genome-scale metabolic model of Homo sapiens. It holds 16 reactions and 39 genes.

reaction | equation | compartment | EC | gene rule | PMID
HMR_4428 | histidine → CO2 + histamine | cytosol | 4.1.1.22, 4.1.1.28 | DDC | -
HMR_4429 | histamine + SAM → N-methylhistamine + SAH | cytosol | 2.1.1.8 | HNMT | -
HMR_4430 | H2O + N-methylhistamine + O2 → H2O2 + methylimidazole-acetaldehyde + NH3 | cytosol | 1.4.3.4 | MAOB or AOC3 or MAOA | -
HMR_4431 | H2O + methylimidazole-acetaldehyde + NAD+ → H+ + methylimidazoleacetic acid + NADH | cytosol | 1.2.1.5 | ALDH3B1 or ALDH3A1 | -
HMR_8783 | H2O + histamine + O2 → H2O2 + imidazole-4-acetaldehyde + NH3 | cytosol | 1.4.3.6, 1.4.3.21, 1.4.3.22 | AOC3 | -
HMR_8784 | H2O + imidazole-4-acetaldehyde + NAD+ → H+ + imidazole-4-acetate + NADH | cytosol | 1.2.1.3 | ALDH3A2 or ALDH2 or ALDH1B1 or ALDH9A1 or ALDH7A1 | -
HMR_4437 | histidine → NH3 + urocanate | cytosol | 4.3.1.3 | HAL | -
HMR_4712 | H2O + urocanate → 4-imidazolone-5-propanoate | cytosol | 4.2.1.49 | UROC1 | -
HMR_4660 | 4-imidazolone-5-propanoate + H2O → N-formimino-L-glutamate | cytosol | 3.5.2.7 | AMDHD1 | -
HMR_4658 | 5-formiminotetrahydrofolate + glutamate ⇌ N-formimino-L-glutamate + THF | cytosol | 2.1.2.5 | FTCD | -
HMR_5337 | GSH + urocanate ⇌ S-[2-carboxy-1-(1H-imidazol-4-yl)ethyl]glutathione | cytosol | 2.5.1.- | COX10 or ARID4B or DHDDS or UBIAD1 or TYW2 | -
HMR_5336 | 2 H+ + H2O + S-[2-carboxy-1-(1H-imidazol-4-yl)ethyl]glutathione ⇌ glutamate + glycine + S-[2-carboxy-1-(1H-imidazol-4-yl)ethyl]-L-cysteine | cytosol | 3.5.1.- | SIRT2 or SIRT6 or ACER3 or SIRT1 or SIRT5 or OARD1 or ACY3 or MACROD1 or NAAA or SIRT3 or NTAQ1 or NTAN1 or SIRT7 | -
HMR_5338 | acetyl-CoA + S-[2-carboxy-1-(1H-imidazol-4-yl)ethyl]-L-cysteine → CoA + N-acetyl-S-[2-carboxy-1-(1H-imidazol-4-yl)ethyl]-L-cysteine | cytosol | 2.3.1.199 | ELOVL5 or ELOVL1 or ELOVL7 or ELOVL6 or ELOVL2 | -
HMR_5339 | H2O + N-acetyl-S-[2-carboxy-1-(1H-imidazol-4-yl)ethyl]-L-cysteine ⇌ acetate + S-[2-carboxy-1-(1H-imidazol-4-yl)ethyl]-L-cysteine | cytosol | 3.5.1.- | SIRT2 or SIRT6 or ACER3 or SIRT1 or SIRT5 or OARD1 or ACY3 or MACROD1 or NAAA or SIRT3 or NTAQ1 or NTAN1 or SIRT7 | -
HMR_5340 | H+ + H2O + S-[2-carboxy-1-(1H-imidazol-4-yl)ethyl]-L-cysteine → NH4+ + S-[2-carboxy-1-(1H-imidazol-4-yl)ethyl]-3-thiolactate | cytosol | 3.5.1.- | SIRT2 or SIRT6 or ACER3 or SIRT1 or SIRT5 or OARD1 or ACY3 or MACROD1 or NAAA or SIRT3 or NTAQ1 or NTAN1 or SIRT7 | -
HMR_8786 | H2O + imidazole-4-acetaldehyde + NAD+ → H+ + imidazole-4-acetate + NADH | mitochondria | 1.2.1.4, 1.2.1.5 | ALDH2 or ALDH1B1 or ALDH7A1 | -